Pseudomonas_aeruginosa_F9670_SEED_model (liaochen1988/Source_code_for_Pseudomonas_Metabolomics_Paper): Tryptophan metabolism
Organism: Pseudomonas aeruginosa
10 reactions and 11 genes.
The model file names no subsystems; reactions are grouped by the subsystem or pathway that their identifiers have in BiGG, VMH, KEGG or MetaCyc, so a group may be only a fragment of its pathway.

reaction | equation | compartment | EC | gene rule | PMID
rxn03360_c0: 5-Hydroxykynurenamine decarboxy-lyase | CO2 + 5-Hydroxykynurenamine ⇌ H+ + 5-Hydroxykynurenine | cytosol_0 | 4.1.1.28 | fig|287.6615.peg.1341 or fig|287.6615.peg.1342 | -
rxn01930_c0: 3-Hydroxy-L-kynurenine hydrolase | H2O + 3-Hydroxy-L-kynurenine → L-Alanine + H+ + 3-Hydroxyanthranilate | cytosol_0 | 3.7.1.3 | fig|287.6615.peg.3270 | -
rxn00484_c0: L-Tryptophan decarboxy-lyase | L-Tryptophan + H+ → CO2 + Tryptamine | cytosol_0 | 4.1.1.105, 4.1.1.28 | fig|287.6615.peg.1341 or fig|287.6615.peg.1342 | -
rxn03366_c0: rxn03366 | H2O + NADP + 5-(2'-Formylethyl)-4,6-dihydroxypicolinate ⇌ NADPH + 2 H+ + 5-(2'-Carboxyethyl)-4,6-dihydroxypicolinate | cytosol_0 | 1.2.1.- | fig|287.6615.peg.1922 | -
rxn03365_c0: rxn03365 | H2O + NAD + 5-(2'-Formylethyl)-4,6-dihydroxypicolinate ⇌ NADH + 2 H+ + 5-(2'-Carboxyethyl)-4,6-dihydroxypicolinate | cytosol_0 | 1.2.1.- | fig|287.6615.peg.1922 | -
rxn01418_c0: 2 oxoadipate dehydrogenase complex | NAD + CoA + H+ + 2-Oxoadipate ⇌ NADH + CO2 + Glutaryl-CoA | cytosol_0 | 1.2.4.2, 1.8.1.4, 2.3.1.61 | fig|287.6615.peg.6213 | -
rxn01948_c0: 5-Hydroxy-L-tryptophan decarboxy-lyase | H+ + 5-Hydroxy-L-tryptophan ⇌ CO2 + Serotonin | cytosol_0 | 4.1.1.28 | fig|287.6615.peg.1342 or fig|287.6615.peg.1341 | -
rxn02222_c0: Indole-3-acetamide amidohydrolase | H2O + Indole-3-acetamide → NH3 + Indoleacetate | cytosol_0 | 3.5.1.4 | fig|287.6615.peg.1431 or fig|287.6615.peg.3078 or fig|287.6615.peg.1660 or fig|287.6615.peg.1215 | -
rxn00478_c0: L-tryptophan:oxygen 2,3-oxidoreductase (decyclizing) | O2 + L-Tryptophan → N-Formylkynurenine | cytosol_0 | 1.13.11.11, 1.13.11.52 | fig|287.6615.peg.2649 or fig|287.6615.peg.2649 | -
rxn01437_c0: N-Formyl-L-kynurenine amidohydrolase | H2O + N-Formylkynurenine ⇌ Formate + H+ + L-Kynurenine | cytosol_0 | 3.5.1.9 | fig|287.6615.peg.3269 | -

Genes: fig|287.6615.peg.1341, fig|287.6615.peg.1342, fig|287.6615.peg.3270, fig|287.6615.peg.1922, fig|287.6615.peg.6213, fig|287.6615.peg.3269, fig|287.6615.peg.1431, fig|287.6615.peg.3078, fig|287.6615.peg.1660, fig|287.6615.peg.1215, fig|287.6615.peg.2649